A KEGG organism pathway
Organism: Pseudomonas sp. CCOS 191 (Prokaryotes > Bacteria > other Gammaproteobacteria > Pseudomonas)
The steps and any description are KEGG's general ones. This genome's genes are matched to them by orthology.

[Reactions]
  Hydrogen selenide => Selenophosphoric acid. ATP + Hydrogen selenide + H2O <=> AMP + Selenophosphoric acid + Orthophosphate (R03595, EC 2.7.9.3). Catalysed by selenide, water dikinase: selD (CCOS191_4443).
  L-Seryl-tRNA(Sec) + Selenophosphoric acid => L-Selenocysteinyl-tRNA(Sec). L-Seryl-tRNA(Sec) + Selenophosphoric acid <=> L-Selenocysteinyl-tRNA(Sec) + Orthophosphate (R08219, EC 2.9.1.1). Catalysed by L-seryl-tRNA(Ser) seleniumtransferase: selA (CCOS191_4830).
  Selenate => Adenylyl selenate. ATP + Selenate <=> Diphosphate + Adenylyl selenate (R04929, EC 2.7.7.4). Catalysed by bifunctional enzyme CysN/CysC: cysNC (CCOS191_4425), nodQ (CCOS191_5268); sulfate adenylyltransferase subunit 2: cysD1 (CCOS191_4426), cysD2 (CCOS191_5266).
  Se-Methyl-L-selenocysteine => Methaneselenol. Se-Methyl-L-selenocysteine + H2O <=> Pyruvate + Ammonia + Methaneselenol (R09366, EC 4.4.1.1). Catalysed by cystathionine gamma-lyase: metC (CCOS191_3987), CCOS191_4038.
  Selenohomocysteine => L-Selenomethionine. Selenohomocysteine + 5-Methyltetrahydropteroyltri-L-glutamate <=> L-Selenomethionine + Tetrahydropteroyltri-L-glutamate (R09365, EC 2.1.1.13, 2.1.1.14). Catalysed by 5-methyltetrahydrofolate--homocysteine methyltransferase: metH (CCOS191_2939); 5-methyltetrahydropteroyltriglutamate--homocysteine methyltransferase: CCOS191_3497, metE (CCOS191_0865).
  L-Selenomethionine => Methaneselenol. L-Selenomethionine + H2O <=> Methaneselenol + Ammonia + 2-Oxobutanoate (R04770, EC 4.4.1.1, 4.4.1.11). Catalysed by cystathionine gamma-lyase: metC, CCOS191_4038; methionine-gamma-lyase: mdeA (CCOS191_4423).
  L-Selenomethionine => Selenomethionyl-tRNA(Met). ATP + L-Selenomethionine + tRNA(Met) <=> AMP + Diphosphate + Selenomethionyl-tRNA(Met) (R04773, EC 6.1.1.10). Catalysed by methionyl-tRNA synthetase: metG (CCOS191_1212).

The pathway described above: Selenocompound metabolism - Pseudomonas sp. CCOS 191
KEGG pathway psec00450
Class: Metabolism > Metabolism of other amino acids
